Pathway: Cationic antimicrobial peptide (CAMP) resistance - Listeria monocytogenes CLIP 80459 (serotype 4b)
KEGG pathway lmc01503
Organism: Listeria monocytogenes CLIP 80459 (serotype 4b) (Prokaryotes > Bacteria > Bacilli > Listeria)
The steps and any description are KEGG's general ones. This genome's genes are matched to them by orthology.
Class: Human Diseases > Drug resistance: antimicrobial

## Interactions and regulation (reference wiring, genes placed by orthology)
- dltD binds dltB.
- dltC binds D-Alanine.

## Genes
- Lm4b_00133: Putative autolysin: N-acetylmuramoyl-L-alanine amidase [K01448; EC 3.5.1.28]
- Lm4b_01531: Putative N-acetylmuramoyl-L-alanine amidase [K01448; EC 3.5.1.28]
- Lm4b_00320: Putative heat-shock protein htrA serine protease [K04771; EC 3.4.21.107]
- dltA (Lm4b_00994): DltA protein [K03367; EC 6.1.1.13]
- dltB (Lm4b_00993): DltB protein [K03739]
- dltC (Lm4b_00992): D-alanyl carrier protein [K14188; EC 6.1.1.13]
- dltD (Lm4b_00991): DltD protein [K03740]
- Lm4b_01709: Putative membrane protein [K14205; EC 2.3.2.3]
